filtered-Reactions.tbl (DriesClose/Validation-PaRMMoSaHN): glycolysis III (from glucose)
Organism: an organism or community that the file does not name
42 reactions and 13 genes.

1. ATP:D-glucose 6-phosphotransferase, EC 2.7.1.1, 2.7.1.2
   D-Glucose + ATP => H+ + ADP + D-glucose-6-phosphate  (cytosol)
   Genes: MAHDIM_11645

2. D-glucose-6-phosphate aldose-ketose-isomerase, EC 5.3.1.9
   D-glucose-6-phosphate <=> D-fructose-6-phosphate  (cytosol)
   Genes: MAHDIM_12300

3. ATP:D-fructose-6-phosphate 1-phosphotransferase, EC 2.7.1.11
   ATP + D-fructose-6-phosphate => H+ + ADP + D-fructose-1,6-bisphosphate  (cytosol)
   Genes: MAHDIM_07590

4. D-fructose-1,6-bisphosphate D-glyceraldehyde-3-phosphate-lyase (glycerone-phosphate-forming), EC 4.1.2.13, 4.1.2.7
   D-fructose-1,6-bisphosphate <=> Glycerone-phosphate + Glyceraldehyde3-phosphate  (cytosol)
   Genes: MAHDIM_11065

5. D-glyceraldehyde-3-phosphate aldose-ketose-isomerase, EC 5.3.1.1
   Glyceraldehyde3-phosphate <=> Glycerone-phosphate  (cytosol)
   Genes: MAHDIM_06465

6. Sedoheptulose 1,7-bisphosphate D-glyceraldehyde-3-phosphate-lyase, EC 4.1.2.13, 4.1.2.7
   Sedoheptulose 1,7-bisphosphate <=> Glycerone-phosphate + D-Erythrose4-phosphate  (cytosol)
   Genes: MAHDIM_11065

7. D-Fructose 1-phosphate D-glyceraldehyde-3-phosphate-lyase, EC 4.1.2.13, 4.1.2.7
   D-fructose-1-phosphate <=> Glycerone-phosphate + D-Glyceraldehyde  (cytosol)
   Genes: MAHDIM_11065

8. beta-D-fructose-1,6-bisphosphate D-glyceraldehyde-3-phosphate-lyase (glycerone-phosphate-forming), EC 4.1.2.13, 4.1.2.7
   1,6-di-O-phosphonato-beta-D-fructofuranose <=> Glycerone-phosphate + Glyceraldehyde3-phosphate  (cytosol)
   Genes: MAHDIM_11065

9. D-Glyceraldehyde-3-phosphate:NAD+ oxidoreductase(phosphorylating), EC 1.2.1.12
   Phosphate + NAD + Glyceraldehyde3-phosphate <=> H+ + NADH + 1,3-Bisphospho-D-glycerate  (cytosol)
   Genes: MAHDIM_03160 or MAHDIM_12715

10. ATP:3-phospho-D-glycerate 1-phosphotransferase, EC 2.7.2.3
   ATP + 3-Phosphoglycerate <=> ADP + 1,3-Bisphospho-D-glycerate  (cytosol)
   Genes: MAHDIM_01840

11. CTP:D-fructose-6-phosphate 1-phosphotransferase, EC 2.7.1.11
   CTP + D-fructose-6-phosphate => H+ + CDP + D-fructose-1,6-bisphosphate  (cytosol)
   Genes: MAHDIM_07590

12. CTP:pyruvate 2-O-phosphotransferase, EC 2.7.1.40
   H+ + Phosphoenolpyruvate + CDP => Pyruvate + CTP  (cytosol)
   Genes: MAHDIM_07585

13. CTP:Sedoheptulose 7-phosphate 1-phosphotransferase, EC 2.7.1.11
   CTP + Sedoheptulose7-phosphate => H+ + CDP + Sedoheptulose 1,7-bisphosphate  (cytosol)
   Genes: MAHDIM_07590

14. CTP:D-Tagatose 6-phosphate 1-phosphotransferase, EC 2.7.1.11
   CTP + D-Tagatose 6-phosphate => H+ + CDP + D-Tagatose 1,6-biphosphate  (cytosol)
   Genes: MAHDIM_07590

15. CTP:D-fructose-6-phosphate 1-phosphotransferase, EC 2.7.1.11
   CTP + 6-O-phosphonato-beta-D-fructofuranose => H+ + CDP + 1,6-di-O-phosphonato-beta-D-fructofuranose  (cytosol)
   Genes: MAHDIM_07590

16. UTP:D-fructose-6-phosphate 1-phosphotransferase, EC 2.7.1.11
   UTP + D-fructose-6-phosphate => H+ + UDP + D-fructose-1,6-bisphosphate  (cytosol)
   Genes: MAHDIM_07590

17. ITP:D-fructose-6-phosphate 1-phosphotransferase, EC 2.7.1.11
   ITP + D-fructose-6-phosphate => H+ + IDP + D-fructose-1,6-bisphosphate  (cytosol)
   Genes: MAHDIM_07590

18. ITP:pyruvate 2-O-phosphotransferase, EC 2.7.1.40
   H+ + Phosphoenolpyruvate + IDP => Pyruvate + ITP  (cytosol)
   Genes: MAHDIM_07585

19. ITP:Sedoheptulose 7-phosphate 1-phosphotransferase, EC 2.7.1.11
   ITP + Sedoheptulose7-phosphate => H+ + IDP + Sedoheptulose 1,7-bisphosphate  (cytosol)
   Genes: MAHDIM_07590

20. ITP:D-Tagatose 6-phosphate 1-phosphotransferase, EC 2.7.1.11
   ITP + D-Tagatose 6-phosphate => H+ + IDP + D-Tagatose 1,6-biphosphate  (cytosol)
   Genes: MAHDIM_07590

21. ITP:D-fructose-6-phosphate 1-phosphotransferase, EC 2.7.1.11
   ITP + 6-O-phosphonato-beta-D-fructofuranose => H+ + IDP + 1,6-di-O-phosphonato-beta-D-fructofuranose  (cytosol)
   Genes: MAHDIM_07590

22. beta-D-Glucose 6-phosphate ketol-isomerase, EC 5.3.1.9
   beta-D-Glucose 6-phosphate <=> D-fructose-6-phosphate  (cytosol)
   Genes: MAHDIM_12300

23. alpha-D-Glucose 6-phosphate ketol-isomerase, EC 5.3.1.9
   D-glucose-6-phosphate <=> beta-D-Glucose 6-phosphate  (cytosol)
   Genes: MAHDIM_12300

24. 2-phospho-D-glycerate hydro-lyase (phosphoenolpyruvate-forming), EC 4.2.1.11
   2-Phospho-D-glycerate <=> H2O + Phosphoenolpyruvate  (cytosol)
   Genes: MAHDIM_02005 or MAHDIM_03710

25. ATP:pyruvate 2-O-phosphotransferase, EC 2.7.1.40
   H+ + ADP + Phosphoenolpyruvate => Pyruvate + ATP  (cytosol)
   Genes: MAHDIM_07585

26. GTP:pyruvate 2-O-phosphotransferase, EC 2.7.1.40
   H+ + Phosphoenolpyruvate + GDP => Pyruvate + GTP  (cytosol)
   Genes: MAHDIM_07585

27. UTP:pyruvate 2-O-phosphotransferase, EC 2.7.1.40
   H+ + UDP + Phosphoenolpyruvate => Pyruvate + UTP  (cytosol)
   Genes: MAHDIM_07585

28. UTP:Sedoheptulose 7-phosphate 1-phosphotransferase, EC 2.7.1.11
   UTP + Sedoheptulose7-phosphate => H+ + UDP + Sedoheptulose 1,7-bisphosphate  (cytosol)
   Genes: MAHDIM_07590

29. UTP:D-Tagatose 6-phosphate 1-phosphotransferase, EC 2.7.1.11
   UTP + D-Tagatose 6-phosphate => H+ + UDP + D-Tagatose 1,6-biphosphate  (cytosol)
   Genes: MAHDIM_07590

30. UTP:D-fructose-6-phosphate 1-phosphotransferase, EC 2.7.1.11
   UTP + 6-O-phosphonato-beta-D-fructofuranose => H+ + UDP + 1,6-di-O-phosphonato-beta-D-fructofuranose  (cytosol)
   Genes: MAHDIM_07590

31. dATP:pyruvate 2-O-phosphotransferase, EC 2.7.1.40
   H+ + Phosphoenolpyruvate + dADP => Pyruvate + dATP  (cytosol)
   Genes: MAHDIM_07585

32. dGTP:pyruvate 2-O-phosphotransferase, EC 2.7.1.40
   H+ + Phosphoenolpyruvate + dGDP => Pyruvate + dGTP  (cytosol)
   Genes: MAHDIM_07585

33. NTP:pyruvate O2-phosphotransferase, EC 2.7.1.40
   H+ + Phosphoenolpyruvate + NDP => Pyruvate + NTP  (cytosol)
   Genes: MAHDIM_07585

34. 2,3-bisphospho-D-glycerate 2-phosphohydrolase, EC 5.4.2.11, 3.1.3.13
   H2O + DPG => Phosphate + 2 H+ + 3-Phosphoglycerate  (cytosol)
   Genes: MAHDIM_02330

35. 2-Phospho-D-glycerate 2,3-phosphomutase, EC 5.4.2.11, 3.1.3.13
   2-Phospho-D-glycerate <=> 3-Phosphoglycerate  (cytosol)
   Genes: MAHDIM_02330

36. ATP:beta-D-glucose 6-phosphotransferase, EC 2.7.1.1, 2.7.1.2
   beta-D-Glucose + ATP => H+ + ADP + beta-D-Glucose 6-phosphate  (cytosol)
   Genes: MAHDIM_11645

37. ATP:Sedoheptulose 7-phosphate 1-phosphotransferase, EC 2.7.1.11
   ATP + Sedoheptulose7-phosphate => H+ + ADP + Sedoheptulose 1,7-bisphosphate  (cytosol)
   Genes: MAHDIM_07590

38. ATP:D-tagatose-6-phosphate 1-phosphotransferase, EC 2.7.1.11
   ATP + D-Tagatose 6-phosphate => H+ + ADP + D-Tagatose 1,6-biphosphate  (cytosol)
   Genes: MAHDIM_05885 or MAHDIM_07590

39. 3-Phospho-D-erythronate hydro-lyase, EC 4.2.1.11
   3-Phospho-D-erythronate <=> H2O + Phosphoenol-4-deoxy-3-tetrulosonate  (cytosol)
   Genes: MAHDIM_02005 or MAHDIM_03710

40. ATP:alpha-D-glucose 6-phosphotransferase, EC 2.7.1.1, 2.7.1.2
   ATP + ALPHA-D-GLUCOSE => H+ + ADP + 6-O-phosphonato-alpha-D-glucopyranose  (cytosol)
   Genes: MAHDIM_11645

41. alpha-D-Glucose 6-phosphate ketol-isomerase, EC 5.3.1.9
   6-O-phosphonato-alpha-D-glucopyranose <=> 6-O-phosphonato-beta-D-fructofuranose  (cytosol)
   Genes: MAHDIM_12300

42. ATP:D-fructose-6-phosphate 1-phosphotransferase, EC 2.7.1.11
   ATP + 6-O-phosphonato-beta-D-fructofuranose => H+ + ADP + 1,6-di-O-phosphonato-beta-D-fructofuranose  (cytosol)
   Genes: MAHDIM_07590

Genes: MAHDIM_07585, MAHDIM_11645, MAHDIM_02005, MAHDIM_03710, MAHDIM_07590, MAHDIM_12300, MAHDIM_06465, MAHDIM_03160, MAHDIM_12715, MAHDIM_11065, MAHDIM_01840, MAHDIM_02330, MAHDIM_05885